Pathway: Pyrimidine metabolism - Streptococcus agalactiae 2603 (serotype V)
KEGG pathway sag00240
Organism: Streptococcus agalactiae 2603 (serotype V) (Prokaryotes > Bacteria > Bacilli > Streptococcus)
Projected from a reference pathway through KEGG orthologs, so not all of it need apply to this organism.
Class: Metabolism > Nucleotide metabolism

Pyrimidine deoxyribonucleotide biosynthesis, UDP => dTTP (module M00938, complete in this genome)
1) UDP => dUDP. dUDP + Thioredoxin disulfide + H2O <=> Thioredoxin + UDP (R02018, EC 1.17.4.1). Catalysed by ribonucleoside-diphosphate reductase alpha chain: nrdE-1 (SAG0420), nrdE-2 (SAG0819); ribonucleoside-diphosphate reductase beta chain: nrdF-1 (SAG0418), nrdF-2 (SAG0818).
2) dUDP <=> dUTP. ATP + dUDP <=> ADP + dUTP (R02331, EC 2.7.4.6). Catalysed by nucleoside-diphosphate kinase: ndk (SAG0905).
3) dUTP => dUMP. dUTP + H2O <=> dUMP + Diphosphate (R02100, EC 3.6.1.23). Catalysed by dUTP diphosphatase: dut (SAG0109).
4) dUMP => dTMP. dUMP + 5,10-Methylenetetrahydrofolate <=> Dihydrofolate + dTMP (R02101, EC 2.1.1.45). Catalysed by thymidylate synthase: thyA (SAG1315).
5) dTMP => dTDP. ATP + dTMP <=> ADP + dTDP (R02094, EC 2.7.4.9). Catalysed by dTMP kinase: tmk (SAG1575).
6) dTDP <=> dTTP. ATP + dTDP <=> ADP + dTTP (R02093, EC 2.7.4.6). Catalysed by nucleoside-diphosphate kinase: ndk.

Pyrimidine ribonucleotide biosynthesis, UMP => UDP/UTP,CDP/CTP (module M00052, complete in this genome)
1) UMP <=> UDP. ATP + UMP <=> ADP + UDP (R00158, EC 2.7.4.22). Catalysed by uridylate kinase: pyrH (SAG1513).
2) UDP <=> UTP. ATP + UDP <=> ADP + UTP (R00156, EC 2.7.4.6). Catalysed by nucleoside-diphosphate kinase: ndk.
3) UTP => CTP. ATP + UTP + Ammonia <=> ADP + Orthophosphate + CTP (R00571, EC 6.3.4.2). Catalysed by CTP synthase: pyrG (SAG0107). Alternatively: ATP + UTP + L-Glutamine + H2O <=> ADP + Orthophosphate + CTP + L-Glutamate (R00573, EC 6.3.4.2). Catalysed by CTP synthase: pyrG.
4) CTP <=> CDP. ATP + CDP <=> ADP + CTP (R00570, EC 2.7.4.6). Catalysed by nucleoside-diphosphate kinase: ndk.

Deoxyribonucleotide biosynthesis, ADP/GDP/CDP/UDP => dATP/dGTP/dCTP/dUTP (module M00053, complete in this genome)
1) ADP => dADP. dADP + Thioredoxin disulfide + H2O <=> Thioredoxin + ADP (R02017, EC 1.17.4.1). Catalysed by ribonucleoside-diphosphate reductase alpha chain: nrdE-1, nrdE-2; ribonucleoside-diphosphate reductase beta chain: nrdF-1, nrdF-2.
2) dADP => dATP. ATP + dADP <=> ADP + dATP (R01137, EC 2.7.4.6). Catalysed by nucleoside-diphosphate kinase: ndk.
3) New starting compound: GDP => dGDP. dGDP + Thioredoxin disulfide + H2O <=> GDP + Thioredoxin (R02019, EC 1.17.4.1). Catalysed by ribonucleoside-diphosphate reductase alpha chain: nrdE-1, nrdE-2; ribonucleoside-diphosphate reductase beta chain: nrdF-1, nrdF-2.
4) dGDP => dGTP. ATP + dGDP <=> ADP + dGTP (R01857, EC 2.7.4.6). Catalysed by nucleoside-diphosphate kinase: ndk.
5) New starting compound: CDP => dCDP. dCDP + Thioredoxin disulfide + H2O <=> Thioredoxin + CDP (R02024, EC 1.17.4.1). Catalysed by ribonucleoside-diphosphate reductase alpha chain: nrdE-1, nrdE-2; ribonucleoside-diphosphate reductase beta chain: nrdF-1, nrdF-2.
6) dCDP <=> dCTP. ATP + dCDP <=> ADP + dCTP (R02326, EC 2.7.4.6). Catalysed by nucleoside-diphosphate kinase: ndk.
7) New starting compound: UDP => dUDP. Reaction R02018 (nrdE-1, nrdE-2, nrdF-1, nrdF-2), as in step 1 of module M00938.
8) dUDP <=> dUTP. Reaction R02331 (ndk), as in step 2 of module M00938.

De novo pyrimidine biosynthesis, glutamine (+ PRPP) => UMP (module M00051, partly present)
1) L-Glutamine => Carbamoyl phosphate. 2 ATP + L-Glutamine + HCO3- + H2O <=> 2 ADP + Orthophosphate + L-Glutamate + Carbamoyl phosphate (R00575, EC 6.3.5.5). Catalysed by carbamoyl-phosphate synthase large subunit: carB (SAG1042), SAG1362; carbamoyl-phosphate synthase small subunit: carA-1 (SAG1043), carA-2 (SAG1363).
2) Carbamoyl phosphate => N-Carbamoyl-L-aspartate. Carbamoyl phosphate + L-Aspartate <=> Orthophosphate + N-Carbamoyl-L-aspartate (R01397, EC 2.1.3.2). Catalysed by aspartate carbamoyltransferase catalytic subunit: pyrB (SAG1044).
3) N-Carbamoyl-L-aspartate <=> (S)-Dihydroorotate. (S)-Dihydroorotate + H2O <=> N-Carbamoyl-L-aspartate (R01993, EC 3.5.2.3). Catalysed by dihydroorotase: pyrC (SAG1045).
4) (S)-Dihydroorotate <=> Orotate. (S)-Dihydroorotate + Fumarate <=> Orotate + Succinate (R01867, EC 1.3.98.1). Catalysed by dihydroorotate dehydrogenase (fumarate): pyrDA (SAG0507).
5) Orotate + 5-Phospho-alpha-D-ribose 1-diphosphate <=> Orotidine 5'-phosphate. Orotidine 5'-phosphate + Diphosphate <=> Orotate + 5-Phospho-alpha-D-ribose 1-diphosphate (R01870, EC 2.4.2.10). Catalysed by orotate phosphoribosyltransferase: pyrE (SAG1046).
6) Orotidine 5'-phosphate => UMP. Orotidine 5'-phosphate <=> UMP + CO2 (R00965, EC 4.1.1.23). Catalysed by orotidine-5'-phosphate decarboxylase: pyrF (SAG1047).

Further reactions
3-Oxopropanoate => 3-Hydroxypropanoate. 3-Hydroxypropanoate + NADP+ <=> 3-Oxopropanoate + NADPH + H+ (R09289, EC 1.1.1.-). Catalysed by 3-hydroxy acid dehydrogenase / malonic semialdehyde reductase: SAG1091.
Uracil => UMP. UMP + Diphosphate <=> Uracil + 5-Phospho-alpha-D-ribose 1-diphosphate (R00966, EC 2.4.2.9). Catalysed by uracil phosphoribosyltransferase: upp (SAG1586); pyrimidine operon attenuation protein / uracil phosphoribosyltransferase: pyrR (SAG1364).
UMP => Uridine. UMP + H2O <=> Uridine + Orthophosphate (R00963, EC 3.1.3.5). Catalysed by 5'-nucleotidase: SAG1333.
Uridine => UMP. ATP + Uridine <=> ADP + UMP (R00964, EC 2.7.1.48). Catalysed by uridine kinase: udk (SAG0826).
Uridine => UMP. UTP + Uridine <=> UDP + UMP (R00967). Catalysed by uridine kinase: udk.
Uridine => UMP. GTP + Uridine <=> GDP + UMP (R00968, EC 2.7.1.48). Catalysed by uridine kinase: udk.
Uridine => UMP. ITP + Uridine <=> IDP + UMP (R00970). Catalysed by uridine kinase: udk.
Uridine <=> Uracil. Uridine + Orthophosphate <=> Uracil + alpha-D-Ribose 1-phosphate (R01876, EC 2.4.2.3). Catalysed by uridine phosphorylase: udp (SAG2072).
Uridine => UMP. dGTP + Uridine <=> dGDP + UMP (R01880). Catalysed by uridine kinase: udk.
Uridine => UMP. dTTP + Uridine <=> dTDP + UMP (R02097). Catalysed by uridine kinase: udk.
Uridine => UMP. dCTP + Uridine <=> dCDP + UMP (R02327). Catalysed by uridine kinase: udk.
Uridine => UMP. dUTP + Uridine <=> dUDP + UMP (R02332). Catalysed by uridine kinase: udk.
dUMP => dUDP. ATP + dUMP <=> ADP + dUDP (R02098, EC 2.7.4.9). Catalysed by dTMP kinase: tmk.
dUMP => Deoxyuridine. dUMP + H2O <=> Deoxyuridine + Orthophosphate (R02102, EC 3.1.3.5). Catalysed by 5'-nucleotidase: SAG1333.
Deoxyuridine => dUMP. ATP + Deoxyuridine <=> ADP + dUMP (R02099, EC 2.7.1.21). Catalysed by thymidine kinase: tdk (SAG1078).
Deoxyuridine <=> Uracil. Deoxyuridine + Orthophosphate <=> Uracil + 2-Deoxy-D-ribose 1-phosphate (R02484, EC 2.4.2.3). Catalysed by uridine phosphorylase: udp.
dTMP => Thymidine. dTMP + H2O <=> Thymidine + Orthophosphate (R01569, EC 3.1.3.5). Catalysed by 5'-nucleotidase: SAG1333.
Thymidine => dTMP. ATP + Thymidine <=> ADP + dTMP (R01567, EC 2.7.1.21). Catalysed by thymidine kinase: tdk.
UTP => dUTP. UTP + Formate <=> dUTP + CO2 + H2O (R11635, EC 1.1.98.6). Catalysed by ribonucleoside-triphosphate reductase (formate): nrdD (SAG2086).
Cytidine => CMP. ATP + Cytidine <=> ADP + CMP (R00513, EC 2.7.1.48). Catalysed by uridine kinase: udk.
CMP => Cytidine. CMP + H2O <=> Cytidine + Orthophosphate (R00511, EC 3.1.3.5). Catalysed by 5'-nucleotidase: SAG1333.
Cytidine => CMP. UTP + Cytidine <=> UDP + CMP (R00516). Catalysed by uridine kinase: udk.
CMP <=> CDP. ATP + CMP <=> ADP + CDP (R00512, EC 2.7.4.25). Catalysed by CMP/dCMP kinase: cmk (SAG1385).
dCMP => dUMP. dCMP + H2O <=> dUMP + Ammonia (R01663, EC 3.5.4.12). Catalysed by dCMP deaminase: SAG1704.
dCMP => Deoxycytidine. dCMP + H2O <=> Deoxycytidine + Orthophosphate (R01664, EC 3.1.3.5). Catalysed by 5'-nucleotidase: SAG1333.
dCMP <=> dCDP. ATP + dCMP <=> ADP + dCDP (R01665, EC 2.7.4.25). Catalysed by CMP/dCMP kinase: cmk.
2'-Deoxy-5-hydroxymethylcytidine-5'-diphosphate => 2'-Deoxy-5-hydroxymethylcytidine-5'-triphosphate. 2'-Deoxy-5-hydroxymethylcytidine-5'-diphosphate + ATP <=> 2'-Deoxy-5-hydroxymethylcytidine-5'-triphosphate + ADP (R00139, EC 2.7.4.6). Catalysed by nucleoside-diphosphate kinase: ndk.
Deoxycytidine => Deoxyuridine. Deoxycytidine + H2O <=> Deoxyuridine + Ammonia (R02485, EC 3.5.4.5). Catalysed by cytidine deaminase: cdd (SAG0953).
Cytidine => CMP. GTP + Cytidine <=> GDP + CMP (R00517, EC 2.7.1.48). Catalysed by uridine kinase: udk.
Cytidine => CMP. dATP + Cytidine <=> dADP + CMP (R01548). Catalysed by uridine kinase: udk.
Cytidine => Uridine. Cytidine + H2O <=> Uridine + Ammonia (R01878, EC 3.5.4.5). Catalysed by cytidine deaminase: cdd.
Cytidine => CMP. dGTP + Cytidine <=> dGDP + CMP (R02091). Catalysed by uridine kinase: udk.
Cytidine => CMP. dCTP + Cytidine <=> dCDP + CMP (R02371). Catalysed by uridine kinase: udk.
Cytidine => CMP. dUTP + Cytidine <=> dUDP + CMP (R02372). Catalysed by uridine kinase: udk.
CTP => dCTP. CTP + Formate <=> dCTP + CO2 + H2O (R11636, EC 1.1.98.6). Catalysed by ribonucleoside-triphosphate reductase (formate): nrdD.
2',3'-Cyclic UMP => 3'-UMP. 2',3'-Cyclic UMP + H2O <=> 3'-UMP (R03538, EC 3.1.4.16). Catalysed by 2',3'-cyclic-nucleotide 2'-phosphodiesterase / 3'-nucleotidase: cpdB (SAG1941).
3'-UMP => Uridine. 3'-UMP + H2O <=> Uridine + Orthophosphate (R01877, EC 3.1.3.6). Catalysed by 2',3'-cyclic-nucleotide 2'-phosphodiesterase / 3'-nucleotidase: cpdB.
2',3'-Cyclic CMP => 3'-CMP. 2',3'-Cyclic CMP + H2O <=> 3'-CMP (R03929, EC 3.1.4.16). Catalysed by 2',3'-cyclic-nucleotide 2'-phosphodiesterase / 3'-nucleotidase: cpdB.
3'-CMP => Cytidine. 3'-CMP + H2O <=> Cytidine + Orthophosphate (R02370, EC 3.1.3.6). Catalysed by 2',3'-cyclic-nucleotide 2'-phosphodiesterase / 3'-nucleotidase: cpdB.

Modules complete in this genome
Pyrimidine ribonucleotide biosynthesis, UMP => UDP/UTP,CDP/CTP (M00052)
Deoxyribonucleotide biosynthesis, ADP/GDP/CDP/UDP => dATP/dGTP/dCTP/dUTP (M00053)
Pyrimidine deoxyribonucleotide biosynthesis, UDP => dTTP (M00938)
